One subsystem of model_Lplantarum_diamond_sampler (BioSystemsUM/merlinv4_paper), a genome-scale metabolic model of Lactiplantibacillus plantarum WCFS1: 13 reactions and 15 genes.

reaction | equation | compartment | EC | gene rule | PMID
(S)-Malate + NAD+ <=> Oxaloacetate + NADH + H+ | NAD+ + (S)-Malate ⇌ H+ + NADH + Oxaloacetate | inside | 1.1.1.37, 1.1.1.299 | lp_3150 or lp_1082 | -
ATP + Oxaloacetate <=> ADP + Phosphoenolpyruvate + CO2 | ATP + Oxaloacetate ⇌ Phosphoenolpyruvate + ADP + CO2 | inside | 4.1.1.49 | lp_3418 | -
L-Aspartate + 2-Oxoglutarate <=> Oxaloacetate + L-Glutamate | L-Aspartate + 2-Oxoglutarate ⇌ L-Glutamate + Oxaloacetate | inside | 2.6.1.1 | lp_1280 or lp_1410 | -
D-Fructose 1,6-bisphosphate <=> Glycerone phosphate + D-Glyceraldehyde 3-phosphate | D-Fructose 1,6-bisphosphate ⇌ Glycerone phosphate + D-Glyceraldehyde 3-phosphate | inside | 4.1.2.13 | lp_0330 | -
D-Glyceraldehyde 3-phosphate <=> Glycerone phosphate | D-Glyceraldehyde 3-phosphate ⇌ Glycerone phosphate | inside | 5.3.1.1 | lp_0791 | -
Sedoheptulose 1,7-bisphosphate <=> Glycerone phosphate + D-Erythrose 4-phosphate | Sedoheptulose 1,7-bisphosphate ⇌ Glycerone phosphate + D-Erythrose 4-phosphate | inside | 4.1.2.13 | lp_0330 | -
D-Fructose 6-phosphate + D-Glyceraldehyde 3-phosphate <=> D-Erythrose 4-phosphate + D-Xylulose 5-phosphate | D-Fructose 6-phosphate + D-Glyceraldehyde 3-phosphate ⇌ D-Xylulose 5-phosphate + D-Erythrose 4-phosphate | inside | 2.2.1.1 | lp_1083 or lp_3135 or lp_3538 | -
D-Ribulose 5-phosphate <=> D-Xylulose 5-phosphate | D-Ribulose 5-phosphate ⇌ D-Xylulose 5-phosphate | inside | 5.1.3.1 | lp_1621 | -
Sedoheptulose 7-phosphate + D-Glyceraldehyde 3-phosphate <=> D-Ribose 5-phosphate + D-Xylulose 5-phosphate | Sedoheptulose 7-phosphate + D-Glyceraldehyde 3-phosphate ⇌ D-Xylulose 5-phosphate + D-Ribose 5-phosphate | inside | 2.2.1.1 | lp_1083 or lp_3135 or lp_3538 | -
D-Ribose 5-phosphate <=> D-Ribulose 5-phosphate | D-Ribose 5-phosphate ⇌ D-Ribulose 5-phosphate | inside | 5.3.1.6 | lp_0602 | -
D-Glyceraldehyde 3-phosphate + Orthophosphate + NAD+ <=> 3-Phospho-D-glyceroyl phosphate + NADH + H+ | NAD+ + Orthophosphate + D-Glyceraldehyde 3-phosphate ⇌ H+ + NADH + 3-Phospho-D-glyceroyl phosphate | inside | 1.2.1.59, 1.2.1.12 | lp_0789 | -
ATP + 3-Phospho-D-glycerate <=> ADP + 3-Phospho-D-glyceroyl phosphate | ATP + 3-Phospho-D-glycerate ⇌ ADP + 3-Phospho-D-glyceroyl phosphate | inside | 2.7.2.3 | lp_0790 | -
(S)-Malate + NAD+ <=> Pyruvate + CO2 + NADH + H+ | NAD+ + (S)-Malate ⇌ H+ + NADH + Pyruvate + CO2 | inside | 1.1.1.38, 1.1.1.39 | lp_1105 | -

Genes: lp_3418, lp_3150, lp_1082, lp_0791, lp_0602, lp_0330, lp_0790, lp_1621, lp_1083, lp_3135, lp_3538, lp_1280, lp_1410, lp_1105, lp_0789

Subsystem: Carbon fixation in photosynthetic organisms